Reactions with no subsystem in an organism or community that the file does not name (part 2 of 2)
Subsystem of modelseedpy_model (C-CoMP-STC/GEM-mit1002), a genome-scale metabolic model of an organism or community that the file does not name. It holds 303 reactions and 236 genes.

142. aminopeptidase, EC 3.4.13.18
   Gly-Gln + H2O <-> Glycine + L-Glutamine  (cytosol)
   Genes: 1614 or 3567 or 1948 or 2371 or 977 or 3178 or 3092 or 1614

143. Gly-Cys aminopeptidase, EC 3.4.11.2
   Gly-Cys + H2O <-> Glycine + L-Cysteine  (cytosol)
   Genes: 1614 or 3567 or 1948 or 2371 or 977 or 3178 or 3092 or 1614

144. methionyl aminopeptidase
   gly-glu-L + H2O <-> L-Glutamate + Glycine  (cytosol)
   Genes: 1614 or 3567 or 1948 or 2371 or 977 or 3178 or 3092 or 1614

145. 10-Formyltetrahydrofolate:L-glutamate ligase (ADP-forming), EC 6.3.2.12, 6.3.2.17
   10-Formyltetrahydrofolate + ATP + L-Glutamate -> 10-Formyl-THF-L-glutamate + ADP + Phosphate + H+  (cytosol)
   Genes: 2442 and 2442

146. methionyl aminopeptidase
   ala-L-glu-L + H2O <-> L-Glutamate + L-Alanine  (cytosol)
   Genes: 1614 or 3567 or 1948 or 2371 or 977 or 3178 or 3092 or 1614

147. gamma-glutamyltranspeptidase family protein, EC 2.3.2.2
   L-Glutamate + H+ + L-3-Cyanoalanine -> gamma-Glutamyl-3-aminopropiononitrile + H2O + CO2  (cytosol)
   Genes: 1529 or 2173 or 521 or 402

148. methionyl aminopeptidase
   ala-L-Thr-L + H2O <-> L-Threonine + L-Alanine  (cytosol)
   Genes: 1614 or 3567 or 1948 or 2371 or 977 or 3178 or 3092 or 1614

149. aminopeptidase, EC 3.4.13.18
   Ala-Gln + H2O <-> L-Alanine + L-Glutamine  (cytosol)
   Genes: 1614 or 3567 or 1948 or 2371 or 977 or 3178 or 3092 or 1614

150. aminopeptidase, EC 3.4.13.18
   ala-L-asp-L + H2O <-> L-Alanine + L-Aspartate  (cytosol)
   Genes: 1614 or 3567 or 1948 or 2371 or 977 or 3178 or 3092 or 1614

151. aminopeptidase, EC 3.4.13.18
   Ala-His + H2O <-> L-Alanine + L-Histidine  (cytosol)
   Genes: 1614 or 3567 or 1948 or 2371 or 977 or 3178 or 3092 or 1614

152. methionyl aminopeptidase
   met-L-ala-L + H2O + H+ <-> L-Alanine + L-Methionine  (cytosol)
   Genes: 1614 or 3567 or 1948 or 2371 or 977 or 3178 or 3092 or 1614

153. L-methionine:thioredoxin-disulfide S-oxidoreductase [L-methionine (R)-S-oxide-forming], EC 1.8.4.14
   H2O + L-Methionine + trdox <-> L-Methionine (R)-S-oxide + trdrd  (cytosol)
   Genes: 1942

154. O3-acetyl-L-serine:thiosulfate 2-amino-2-carboxyethyltransferase (reducing, L-cysteine-forming), EC 2.5.1.47, 2.5.1.49
   H2S2O3 + trdrd + O-Acetyl-L-serine -> Acetate + Sulfite + trdox + H+ + L-Cysteine  (cytosol)
   Genes: 2152

155. phosphoadenylyl-sulfate reductase (glutaredoxin), EC 1.8.4.8
   3-phosphoadenylylsulfate + glutaredoxin (reduced) <-> Adenosine 3-5-bisphosphate + H+ + Sulfite + glutaredoxin (oxidized)  (cytosol)
   Genes: 473

156. Adenosine 3',5'-bisphosphate 3'-phosphohydrolase, EC 3.1.3.7
   Adenosine 3-5-bisphosphate + H2O -> Phosphate + AMP  (cytosol)
   Genes: 3872 or 1233

157. ribonucleoside-diphosphate reductase (UDP) (glutaredoxin)
   glutaredoxin (reduced) + UDP <-> glutaredoxin (oxidized) + H2O + dUDP  (cytosol)
   Genes: 473

158. ribonucleoside-diphosphate reductase (GDP) (glutaredoxin)
   GDP + glutaredoxin (reduced) <-> H2O + dGDP + glutaredoxin (oxidized)  (cytosol)
   Genes: 473

159. peptide-methionine:thioredoxin-disulfide S-oxidoreductase, EC 1.8.4.12
   Peptide-L-methionine + H2O + trdox <-> Peptide-L-methionine (R)-S-oxide + trdrd  (cytosol)
   Genes: 2313

160. AMP,sulfite:thioredoxin-disulfide oxidoreductase(adenosine-5'-phosphosulfate-forming), EC 1.8.4.10
   APS + trdrd -> AMP + H+ + Sulfite + trdox  (cytosol)
   Genes: 3265

161. hydrogen peroxide reductase (thioredoxin), EC 1.11.1.-
   H2O2 + trdrd -> 2 H2O + trdox  (cytosol)
   Genes: 2124

162. aminopeptidase, EC 3.4.13.18
   Gly-Met + H2O <-> Glycine + L-Methionine  (cytosol)
   Genes: 1614 or 3567 or 1948 or 2371 or 977 or 3178 or 3092 or 1614

163. Gly-Leu aminopeptidase, EC 3.4.11.2
   Gly-Leu + H2O <-> Glycine + L-Leucine  (cytosol)
   Genes: 1614 or 3567 or 1948 or 2371 or 977 or 3178 or 3092 or 1614

164. methionyl aminopeptidase
   gly-asn-L + H2O <-> Glycine + L-Asparagine  (cytosol)
   Genes: 1614 or 3567 or 1948 or 2371 or 977 or 3178 or 3092 or 1614

165. L-phenylalanine,tetrahydrobiopterin:oxygen oxidoreductase(4-hydroxylating), EC 1.14.16.1
   O2 + L-Phenylalanine + Tetrahydrobiopterin -> 4a-Hydroxytetrahydrobiopterin + L-Tyrosine  (cytosol)
   Genes: 1115

166. 4a-hydroxytetrahydrobiopterin hydro-lyase, EC 4.2.1.96
   4a-Hydroxytetrahydrobiopterin <-> H2O + Dihydrobiopterin  (cytosol)
   Genes: 1694

167. Sulfate adenyltransferase
   GTP + Sulfate + H2O + ATP -> GDP + APS + Phosphate + PPi + H+  (cytosol)
   Genes: 1232 and 1235

168. succinate dehyrdogenase
   FADH2 + Ubiquinone-8 -> FAD + H+ + Ubiquinol-8  (cytosol)
   Genes: 1866 or 1865

169. 12-methyl-3-hydroxy-tetra-decanoyl-ACP hydro-lyase, EC 4.2.1.0
   12-methyl-3-hydroxy-tetra-decanoyl-ACP <-> 12-methyl-trans-tetra-dec-2-enoyl-ACP + H2O  (cytosol)
   Genes: 1960

170. Lactose galactohydrolase, EC 3.2.1.108, 3.2.1.23
   LACT + H2O <-> Galactose + D-Glucose  (cytosol)
   Genes: 225

171. Amylomaltase (maltohexaose), EC 2.4.1.25
   Maltose + Maltohexaose <-> Maltoheptaose + D-Glucose  (cytosol)
   Genes: 2317

172. P1,P5-bis(5'-adenosyl)pentaphosphate nucleotidohydrolase (ATP-forming), EC 3.6.1.61
   Bis(5'-adenosyl) pentaphosphate + H2O <-> ATP + ADP  (cytosol)
   Genes: 759

173. 8-methyl-3-hydroxy-decanoyl-ACP hydro-lyase, EC 4.2.1.0
   8-methyl-3-hydroxy-decanoyl-ACP <-> 8-methyl-trans-dec-2-enoyl-ACP + H2O  (cytosol)
   Genes: 1960

174. Methyltransferase, EC 2.1.1.-
   S-Adenosyl-L-methionine + Tetrahydropteroyltri-L-glutamate -> S-Adenosyl-homocysteine + 5-Methyltetrahydropteroyltri-L-glutamate + H+  (cytosol)
   Genes: 2265

175. diacylglycerol kinase (n-C14:1), EC 2.7.1.107
   1,2-Diacyl-sn-glycerol ditetradec-7-enoyl + ATP -> 1,2-ditetradec-7-enoyl-sn-glycerol 3-phosphate + ADP  (cytosol)
   Genes: 292 or 2042

176. CDP-diacylglycerol synthetase (n-C14:1), EC 2.7.7.41
   CTP + 1,2-ditetradec-7-enoyl-sn-glycerol 3-phosphate -> CDP-1,2-ditetradec-7-enoylglycerol + PPi + H+  (cytosol)
   Genes: 983

177. anteisoheptadecanoyl-Diacylglycerol kinase, EC 2.7.1.107
   1,2-Dianteisoheptadecanoyl-sn-glycerol + ATP <-> 1,2-dianteisoheptadecanoyl-sn-glycerol 3-phosphate + ADP  (cytosol)
   Genes: 292 or 2042

178. anteisoheptadecanoyl-phosphatidate cytidylyltransferase, EC 2.7.7.41
   CTP + 1,2-dianteisoheptadecanoyl-sn-glycerol 3-phosphate -> PPi + H+ + CDP-1,2-dianteisoheptadecanoylglycerol  (cytosol)
   Genes: 983

179. 5-methyl-3-hydroxy-hexanoyl-ACP hydro-lyase, EC 4.2.1.0
   5-methyl-3-hydroxy-hexanoyl-ACP <-> 5-methyl-trans-hex-2-enoyl-ACP + H2O  (cytosol)
   Genes: 988 or 1960

180. Branched-chain acyl-CoA dehydrogenase, EC 1.3.99.12
   Tiglyl-CoA + FADH2 -> 2-Methylbutyryl-CoA + FAD + H+  (cytosol)
   Genes: 1899

181. 7-methyl-3-hydroxy-octanoyl-ACP hydro-lyase, EC 4.2.1.0
   7-methyl-3-hydroxy-octanoyl-ACP <-> 7-methyl-trans-oct-2-enoyl-ACP + H2O  (cytosol)
   Genes: 988 or 1960

182. ATP:L-selenomethione S-adenosyltransferase, EC 2.5.1.6
   Selenomethionine + H2O + ATP -> Se-Adenosylselenomethionine + Phosphate + PPi + H+  (cytosol)
   Genes: 838

183. NAD kinase (dTTP), EC 2.7.1.23
   TTP + NAD -> dTDP + NADP + H+  (cytosol)
   Genes: 1392

184. palmitoyl-lipoteichoic acid synthesis (n=24), linked, N-acetylglucosamine substituted, EC 2.7.8.-
   Palmitoyllipoteichoic acid (n=24), linked, unsubstituted + 24 UDP-N-acetylglucosamine <-> Palmitoyllipoteichoic acid (n=24), linked, N-acetyl-D-glucosamine + 24 UDP  (cytosol)
   Genes: 953

185. methionyl aminopeptidase
   gly-pro-L + H2O -> Glycine + L-Proline  (cytosol)
   Genes: 1614 or 3567 or 1948 or 2371 or 977 or 3178 or 3092 or 1614

186. proline oxidase, EC 1.5.1.2
   L-Proline + Ubiquinone-8 -> H+ + 1-Pyrroline-5-carboxylate + Ubiquinol-8  (cytosol)
   Genes: 617

187. FACOAL150(anteiso), EC 6.2.1.3
   fa4 + ATP + CoA -> PPi + AMP + fa4coa  (cytosol)
   Genes: 2502 or 2279 or 2455 or 781 or 2454 or 3251 or 744

188. N-Acetyl-D-glucosamine(anhydrous)N-Acetylmuramyl-tetrapeptide beta -1,4-N-acetylglucosaminidase
   N-Acetyl-D-glucosamine(anhydrous)N-Acetylmuramyl-tetrapeptide + H2O <-> N-Acetyl-D-glucosamine + 1,6-anhydrous-N-Acetylmuramyl-tetrapeptide  (cytosol)
   Genes: 523 or 1578

189. anhydrous-N-Acetylmuramyl-tetrapeptide amidase
   H2O + 1,6-anhydrous-N-Acetylmuramyl-tetrapeptide <-> L-alanine-D-glutamate-meso-2,6-diaminoheptanedioate-D-alanine + 1,6-anhydrous-N-Acetylmuramate  (cytosol)
   Genes: 3670 or 3032 or 2903

190. UDP-N-acetylmuramate:L-alanyl-gamma-D-glutamyl-meso-diaminopimelate-D-alanine ligase
   UDP-MurNAc + L-alanine-D-glutamate-meso-2,6-diaminoheptanedioate-D-alanine + ATP -> UDP-N-acetylmuramoyl-L-alanyl-D-gamma-glutamyl-meso-2,6-diaminopimelate-D-alanine + ADP + Phosphate + H+  (cytosol)
   Genes: 161

191. N-Acetyl-D-glucosamine(anhydrous)N-Acetylmuramyl-tetrapeptide amidase
   H2O + N-Acetyl-D-glucosamine(anhydrous)N-Acetylmuramyl-tetrapeptide <-> L-alanine-D-glutamate-meso-2,6-diaminoheptanedioate-D-alanine + N-Acetyl-D-glucosamine(anhydrous)N-Acetylmuramic acid  (cytosol)
   Genes: 3670 or 3032 or 2903

192. N-Acetyl-D-glucosamine(anhydrous)N-Acetylmuramyl-tripeptide amidase
   N-Acetyl-D-glucosamine(anhydrous)N-Acetylmuramyl-tripeptide + H2O <-> L-alanine-D-glutamate-meso-2,6-diaminoheptanedioate + N-Acetyl-D-glucosamine(anhydrous)N-Acetylmuramic acid  (cytosol)
   Genes: 3670 or 3032 or 2903

193. anhydrous-N-Acetylmuramyl-tripeptide amidase
   1,6-anhydrous-N-Acetylmuramyl-tripeptide + H2O <-> L-alanine-D-glutamate-meso-2,6-diaminoheptanedioate + 1,6-anhydrous-N-Acetylmuramate  (cytosol)
   Genes: 3670 or 3032 or 2903

194. 1,6-anhydrous-N-Acetylmuramate kinase
   1,6-anhydrous-N-Acetylmuramate + H2O + ATP -> MurNAc 6-phosphate + ADP  (cytosol)
   Genes: 3047

195. 3-hydroxyacyl-[acyl-carrier-protein] dehydratase (n-C4:0), EC 4.2.1.58
   (R)-3-Hydroxyacyl-[acyl-carrier protein] <-> H2O + But-2-enoyl-[acyl-carrier protein]  (cytosol)
   Genes: 1960

196. lactate oxidation, EC 1.1.2.3
   L-Lactate + Ubiquinone-8 -> Pyruvate + Ubiquinol-8  (cytosol)
   Genes: 3221 or 3189 or 3602

197. isopentadecanoyl-Diacylglycerol kinase, EC 2.7.1.107
   1,2-Diisopentadecanoyl-sn-glycerol + ATP <-> 1,2-diisopentadecanoyl-sn-glycerol 3-phosphate + ADP  (cytosol)
   Genes: 292 or 2042

198. isopentadecanoyl-phosphatidate cytidylyltransferase, EC 2.7.7.41
   CTP + 1,2-diisopentadecanoyl-sn-glycerol 3-phosphate -> PPi + H+ + CDP-1,2-diisopentadecanoylglycerol  (cytosol)
   Genes: 983

199. anteisopentadecanoyl-lipoteichoic acid synthesis (n=24), linked, N-acetylglucosamine substituted, EC 2.7.8.-
   Anteisopentadecanoyllipoteichoic acid (n=24), linked, unsubstituted + 24 UDP-N-acetylglucosamine <-> Anteisopentadecanoyllipoteichoic acid (n=24), linked, N-acetyl-D-glucosamine + 24 UDP  (cytosol)
   Genes: 953

200. diacylglycerol kinase (n-C16:0), EC 2.7.1.107
   1,2-Diacyl-sn-glycerol dihexadecanoyl + ATP -> 1,2-dihexadecanoyl-sn-glycerol 3-phosphate + ADP  (cytosol)
   Genes: 292 or 2042

201. CDP-diacylglycerol synthetase (n-C16:0), EC 2.7.7.41
   CTP + 1,2-dihexadecanoyl-sn-glycerol 3-phosphate -> PPi + H+ + CDP-1,2-dihexadecanoylglycerol  (cytosol)
   Genes: 983

202. Undecaprenyl-diphospho-N-acetylmuramoyl-(N-acetylglucosamine)-, EC 6.3.1.2
   Undecaprenyl-diphospho-N-acetylmuramoyl-(N-acetylglucosamine)-L-alanyl-D-glutamyl-L-lysyl-D-alanyl-D-alanine + ATP + NH3 -> Undecaprenyl-diphospho-N-acetylmuramoyl-(N-acetylglucosamine)-L-alanyl-D-glutaminyl-L-lysyl-D-alanyl-D-alanine + ADP + Phosphate + H+  (cytosol)
   Genes: 3079

203. 11-methyl-3-hydroxy-dodecanoyl-ACP hydro-lyase, EC 4.2.1.0
   11-methyl-3-hydroxy-dodecanoyl-ACP <-> 11-methyl-trans-dodec-2-enoyl-ACP + H2O  (cytosol)
   Genes: 1960 or 988

204. guanylate kinase (GMP:dATP)
   H+ + dATP + GMP <-> GDP + dADP  (cytosol)
   Genes: 101

205. 6-methyl-3-hydroxy-octanoyl-ACP hydro-lyase, EC 4.2.1.0
   6-methyl-3-hydroxy-octanoyl-ACP <-> 6-methyl-trans-oct-2-enoyl-ACP + H2O  (cytosol)
   Genes: 1960

206. RNA transcription
   -> RNA transcription  (cytosol)
   Genes: (3611 or 3612) and 2623 and 713 and 3468 and (3611 or 3612) and 1698 and 2457

207. 3-hydroxyacyl-[acyl-carrier-protein] dehydratase (n-C12:1), EC 4.2.1.61
   (R)-3-hydroxy-cis-dodec-5-enoyl-[acyl-carrier protein] <-> trans-3-cis-5-dodecenoyl-[acyl-carrier protein] + H2O  (cytosol)
   Genes: 988 or 1960

208. murein D,D-carboxypeptidase (murein5p4p) (periplasm), EC 3.4.16.4
   two linked disacharide pentapeptide and tetrapeptide murein units (uncrosslinked, middle of chain) + H2O <-> D-Alanine + two linked disacharide tetrapeptide murein units (uncrosslinked, middle of chain)  (cytosol)
   Genes: 1826 or 1771

209. murein D,D-carboxypeptidase (murein5px4p) (periplasm), EC 3.4.16.4
   two disacharide linked murein units, pentapeptide crosslinked tetrapeptide (A2pm->D-ala) (middle of chain) + H2O <-> D-Alanine + two disacharide linked murein units, tetrapeptide corsslinked tetrapeptide (A2pm->D-ala) (middle of chain)  (cytosol)
   Genes: 1826 or 1771

210. murein D,D-endopeptidase (murein4px4p) (periplasm)
   two disacharide linked murein units, tetrapeptide corsslinked tetrapeptide (A2pm->D-ala) (middle of chain) + H2O <-> two linked disacharide tetrapeptide murein units (uncrosslinked, middle of chain)  (cytosol)
   Genes: 1826 or 1771

211. 3-hydroxyacyl-[acyl-carrier-protein] dehydratase (n-C18:1), EC 4.2.1.61
   (R)-3-hydroxy-cis-vacc-11-enoyl-[acyl-carrier protein] <-> trans-3-cis-11-vacceoyl-[acyl-carrier protein] + H2O  (cytosol)
   Genes: 1960

212. Ferrocytochrome-c:oxygen oxidoreductase, EC 1.7.2.1, 1.9.3.1
   4 Cytochrome c2+ + O2 + 4 H+ -> 4 Cytochrome c3+ + 2 H2O  (cytosol)
   Genes: 3911 or 4028 or 4028 or 3913 or 3914 or 4027

213. 14-methyl-3-hydroxy-hexa-decanoyl-ACP hydro-lyase, EC 4.2.1.0
   14-methyl-3-hydroxy-hexa-decanoyl-ACP <-> 14-methyl-trans-hexa-dec-2-enoyl-ACP + H2O  (cytosol)
   Genes: 1960 or 988

214. aldehyde dehydrogenase (aminoacetaldehyde, NAD)
   Aminoacetaldehyde + H2O + NAD -> NADH + Glycine + 2 H+  (cytosol)
   Genes: 3212 or 517

215. Acetyl-CoA:maltose O-acetyltransferase, EC 2.3.1.79
   Acetyl-CoA + Maltose -> Acetyl-maltose + CoA  (cytosol)
   Genes: 1384

216. aminopeptidase, EC 3.4.13.18
   Ala-Leu + H2O -> L-Alanine + L-Leucine  (cytosol)
   Genes: 1614 or 3567 or 1948 or 2371 or 977 or 3178 or 3092 or 1614

217. 15-methyl-3-hydroxy-hexa-decanoyl-ACP hydro-lyase, EC 4.2.1.0
   15-methyl-3-hydroxy-hexa-decanoyl-ACP <-> 15-methyl-trans-hexa-dec-2-enoyl-ACP + H2O  (cytosol)
   Genes: 988 or 1960

218. FACOAL170(anteiso), EC 6.2.1.3
   fa12 + ATP + CoA -> fa12coa + PPi + AMP  (cytosol)
   Genes: 2502 or 2279 or 2455 or 781 or 2454 or 3251 or 744

219. Protein biosynthesis
   -> Protein biosynthesis  (cytosol)
   Genes: (2689 and 1182 and 2406 and 5 and 3696 and 2415 and 3614 and 369 and 561 and 3474 and 3476 and 978 and 716 and 3479 and 1541 and 1538 and 3471 and 793 and 1289 and 373 and 1660 and 1540 and 370 and 365 and 792 and 366 and 3090 and 3045 and 1159 and 3482 and 4011 and 3695 and 424 and 368 and 3480 and 2652 and 3473 and 1271 and 367 and 1780 and 51 and 1100 and 372 and 18 and 2655 and 375 and 1268 and 3615 and 3477 and 6 and 1327 and 3478 and 3697 and 3609 and 1572 and 1702 and 3475 and 3467 and 3469 and 1354 and 3546 and 50 and 3610 and 1571 and 3470 and 371 and 2091 and 374 and 560 and 3481) or 994 or 1445 or 3616 or 3613

220. fatty-acid-CoA thioesterase (tetradecenoate)
   Tetradecenoyl-CoA + H2O -> CoA + 2 H+ + tetradecenoate  (cytosol)
   Genes: 1938

221. 3-hydroxyacyl-[acyl-carrier-protein] dehydratase (n-C16:1), EC 4.2.1.61
   (R)-3-hydroxy-cis-palm-9-eoyl-[acyl-carrier protein] <-> trans-3-cis-9-palmitoleoyl-[acyl-carrier protein] + H2O  (cytosol)
   Genes: 1960

222. polyphosphate kinase, EC 2.7.4.1
   ATP + Phosphate <-> ADP + PPi  (cytosol)
   Genes: 850

223. dTDP-6-deoxy-L-mannose:NADP+ 4-oxidoreductase, EC 1.1.1.133
   GDP-L-rhamnose + NADP <-> GDP-4-oxo-L-rhamnose + NADPH + H+  (cytosol)
   Genes: 3442

224. aldehyde dehydrogenase (glyoxylate, NAD)
   H2O + NAD + Glyoxalate <-> Oxalate + NADH + 2 H+  (cytosol)
   Genes: 3212 or 517

225. isohexadecanoyl-Diacylglycerol kinase, EC 2.7.1.107
   1,2-Diisohexadecanoyl-sn-glycerol + ATP -> ADP + 1,2-diisohexadecanoyl-sn-glycerol 3-phosphate  (cytosol)
   Genes: 292 or 2042

226. isohexadecanoyl-phosphatidate cytidylyltransferase, EC 2.7.7.41
   1,2-diisohexadecanoyl-sn-glycerol 3-phosphate + CTP -> PPi + H+ + CDP-1,2-diisohexadecanoylglycerol  (cytosol)
   Genes: 983

227. Lysophospholipase L2 (2-acylglycerophosphoglycerol, n-C14:1), EC 3.1.1.5
   2-Acyl-sn-glycero-3-phosphoglycerol tetradec-7-enoyl + H2O -> H+ + Glycerophosphoglycerol + tetradecenoate  (cytosol)
   Genes: 1262 or 2939 or 465

228. diacylglycerol kinase (n-C18:0), EC 2.7.1.107
   1,2-Diacyl-sn-glycerol dioctadecanoyl + ATP -> ADP + 1,2-dioctadecanoyl-sn-glycerol 3-phosphate  (cytosol)
   Genes: 292 or 2042

229. CDP-diacylglycerol synthetase (n-C18:0), EC 2.7.7.41
   CTP + 1,2-dioctadecanoyl-sn-glycerol 3-phosphate -> CDP-1,2-dioctadecanoylglycerol + PPi + H+  (cytosol)
   Genes: 983

230. NADH:hydrogen-peroxide oxidoreductase, EC 1.11.1.1
   NADH + H2O2 + H+ -> 2 H2O + NAD  (cytosol)
   Genes: 1711 or 1710

231. 3-Phospho-D-glyceroyl phosphate phosphohydrolase, EC 3.6.1.7
   H2O + 1,3-Bisphospho-D-glycerate -> Phosphate + H+ + 3-Phosphoglycerate  (cytosol)
   Genes: 272

232. ATP:D-fructose 6-phosphotransferase, EC 2.7.1.1, 2.7.1.4
   D-Fructose + ATP -> ADP + H+ + D-fructose-6-phosphate  (cytosol)
   Genes: 3649

233. D-mannose-6-phosphate aldose-ketose-isomerase, EC 5.3.1.8
   D-mannose-6-phosphate <-> D-fructose-6-phosphate  (cytosol)
   Genes: 3464 or 1542

234. D-glucose-6-phosphate aldose-ketose-isomerase, EC 5.3.1.9
   D-glucose-6-phosphate <-> D-fructose-6-phosphate  (cytosol)
   Genes: 2977

235. 13-methyl-3-hydroxy-tetra-decanoyl-ACP hydro-lyase, EC 4.2.1.0
   13-methyl-3-hydroxy-tetra-decanoyl-ACP <-> 13-methyl-trans-tetra-dec-2-enoyl-ACP + H2O  (cytosol)
   Genes: 1960

236. isoheptadecanoyl-Diacylglycerol kinase, EC 2.7.1.107
   1,2-Diisoheptadecanoyl-sn-glycerol + ATP <-> 1,2-diisoheptadecanoyl-sn-glycerol 3-phosphate + ADP  (cytosol)
   Genes: 292 or 2042

237. isoheptadecanoyl-phosphatidate cytidylyltransferase, EC 2.7.7.41
   CTP + 1,2-diisoheptadecanoyl-sn-glycerol 3-phosphate -> PPi + H+ + CDP-1,2-diisoheptadecanoylglycerol  (cytosol)
   Genes: 983

238. 3-hydroxyacyl-[acyl-carrier-protein] dehydratase (n-C18:0), EC 4.2.1.61
   R-3-Hydroxyoctadecanoyl-acyl-carrierprotein- <-> trans-octadec-2-enoyl-[acyl-carrier protein] + H2O  (cytosol)
   Genes: 988

239. 10-methyl-3-hydroxy-dodecanoyl-ACP hydro-lyase, EC 4.2.1.0
   10-methyl-3-hydroxy-dodecanoyl-ACP <-> 10-methyl-trans-dodec-2-enoyl-ACP + H2O  (cytosol)
   Genes: 1960 or 988

240. 3-Oxooctodecanoyl-ACP:malonyl-[acyl-carrier-protein] C-acyltransferase (decarboxylating), EC 2.3.1.0
   hexadecanoyl-acp + Malonyl-acyl-carrierprotein- -> CO2 + ACP + 3-Oxooctodecanoyl-ACP  (cytosol)
   Genes: 2453 or 1666

241. 3-Hydroxyoctodecanoyl-ACP:NADP+ oxidoreductase, EC 1.1.1.0
   3-Oxooctodecanoyl-ACP + NADPH + H+ <-> 3-Hydroxyoctodecanoyl-ACP + NADP  (cytosol)
   Genes: 1664

242. trans-Octodec-2-enoyl-ACP hydro-lyase, EC 4.2.1.0
   3-Hydroxyoctodecanoyl-ACP <-> trans-Octodec-2-enoyl-ACP + H2O  (cytosol)
   Genes: 988

243. isopentadecanoyl-lipoteichoic acid synthesis (n=24), linked, N-acetylglucosamine substituted, EC 2.7.8.-
   Isopentadecanoyllipoteichoic acid (n=24), linked, unsubstituted + 24 UDP-N-acetylglucosamine <-> Isopentadecanoyllipoteichoic acid (n=24), linked, N-acetyl-D-glucosamine + 24 UDP  (cytosol)
   Genes: 953

244. nitric oxide, NAD(P)H2:oxygen oxidoreductase, EC 1.14.12.17
   2 NO + NADH + 2 O2 -> 2 Nitrate + NAD + H+  (cytosol)
   Genes: 3138

245. anteisopentadecanoyl-Diacylglycerol kinase, EC 2.7.1.107
   1,2-Dianteisopentadecanoyl-sn-glycerol + ATP <-> ADP + 1,2-dianteisopentadecanoyl-sn-glycerol 3-phosphate  (cytosol)
   Genes: 292 or 2042

246. anteisopentadecanoyl-phosphatidate cytidylyltransferase, EC 2.7.7.41
   1,2-dianteisopentadecanoyl-sn-glycerol 3-phosphate + CTP -> PPi + H+ + CDP-1,2-dianteisopentadecanoylglycerol  (cytosol)
   Genes: 983

247. 9-methyl-3-hydroxy-decanoyl-ACP hydro-lyase, EC 4.2.1.0
   9-methyl-3-hydroxy-decanoyl-ACP <-> 9-methyl-trans-dec-2-enoyl-ACP + H2O  (cytosol)
   Genes: 1960

248. Lysophospholipase L2 (2-acylglycerophosphoethanolamine, n-C14:1), EC 3.1.1.5
   2-Acyl-sn-glycero-3-phosphoethanolamine tetradec-7-enoyl + H2O -> H+ + Glycerophosphoethanolamine + tetradecenoate  (cytosol)
   Genes: 1262 or 2939 or 465

249. FACOAL140(ISO), EC 6.2.1.3
   fa1 + ATP + CoA -> PPi + AMP + fa1coa  (cytosol)
   Genes: 2502 or 2279 or 2455 or 781 or 2454 or 3251 or 744

250. nitric oxide, NADPH2:oxygen oxidoreductase, EC 1.14.12.17
   NADPH + 2 O2 + 2 NO -> NADP + H+ + 2 Nitrate  (cytosol)
   Genes: 3138

251. PPTT, EC 2.5.1.-, 2.5.1.33
   Isopentenyldiphosphate + pendp -> PPi + H+ + all-trans-Hexaprenyl diphosphate  (cytosol)
   Genes: 559

252. trans-hexaprenyltranstransferase, EC 2.5.1.-, 2.5.1.30
   Isopentenyldiphosphate + all-trans-Hexaprenyl diphosphate -> all-trans-Heptaprenyl diphosphate + PPi + H+  (cytosol)
   Genes: 559

253. FACOAL170(ISO), EC 6.2.1.3
   fa11 + ATP + CoA -> PPi + AMP + fa11coa  (cytosol)
   Genes: 2502 or 2279 or 2455 or 781 or 2454 or 3251 or 744

254. Lysophospholipase L1 (2-acylglycerophosphoethanolamine, n-C18:0) (periplasm), EC 3.1.1.5
   H2O + H+ + L-2-Lysophosphatidylethanolamine -> Glycerophosphoethanolamine + ocdca  (cytosol)
   Genes: 1262 or 2939 or 465

255. 4-methyl-3-hydroxy-hexanoyl-ACP hydro-lyase, EC 4.2.1.0
   4-methyl-3-hydroxy-hexanoyl-ACP <-> 4-methyl-trans-hex-2-enoyl-ACP + H2O  (cytosol)
   Genes: 1960 or 988

256. stearoyl-lipoteichoic acid synthesis (n=24), linked, N-acetylglucosamine substituted, EC 2.7.8.-
   Stearoyllipoteichoic acid (n=24), linked, unsubstituted + 24 UDP-N-acetylglucosamine <-> Stearoyllipoteichoic acid (n=24), linked, N-acetyl-D-glucosamine + 24 UDP  (cytosol)
   Genes: 953

257. FACOAL150(ISO), EC 6.2.1.3
   fa3 + ATP + CoA -> PPi + AMP + fa3coa  (cytosol)
   Genes: 2502 or 2279 or 2455 or 781 or 2454 or 3251 or 744

258. 3-Hydroxy-2-methylpropanoate:NAD+ oxidoreductase, EC 1.1.1.31
   NAD + 3-Hydroxyisobutyrate <-> NADH + H+ + 3-Oxo-2-methylpropanoate  (cytosol)
   Genes: 1681 or 555 or 1248 or 3218

259. 2-Methyl-3-oxopropanoate:NAD+ oxidoreductase (CoA-propanoylating), EC 1.2.1.27
   3-Oxo-2-methylpropanoate + NAD + CoA <-> Propionyl-CoA + NADH + CO2  (cytosol)
   Genes: 3217

260. Dihydrolipoamide:NAD+ oxidoreductase, EC 1.8.1.4
   NAD + Dihydrolipoamide <-> NADH + H+ + Lipoamide  (cytosol)
   Genes: 2898

261. isohexadecanoyl-lipoteichoic acid synthesis (n=24), linked, N-acetylglucosamine substituted, EC 2.7.8.-
   Isohexadecanoyllipoteichoic acid (n=24), linked, unsubstituted + 24 UDP-N-acetylglucosamine <-> Isohexadecanoyllipoteichoic acid (n=24), linked, N-acetyl-D-glucosamine + 24 UDP  (cytosol)
   Genes: 953

262. Lysophospholipase L2 (2-acylglycerophosphotidate, n-C14:1), EC 3.1.1.5
   2-tetradec-7-enoyl-sn-glycerol 3-phosphate + H2O -> 2 H+ + Glycerol-3-phosphate + tetradecenoate  (cytosol)
   Genes: 1262 or 2939 or 465

263. murein D,D-endopeptidase (murein4px4px4p) (periplasm)
   three disacharide linked murein units (tetrapeptide crosslinked tetrapeptide (A2pm->D-ala) & tetrapeptide corsslinked tetrapeptide (A2pm->D-ala)) (middle of chain) + H2O <-> three disacharide linked murein units (tetrapeptide crosslinked tetrapeptide (A2pm->D-ala), one uncrosslinked tetrapaptide) (middle of chain)  (cytosol)
   Genes: 1826 or 1771

264. diacylglycerol kinase (n-C12:0), EC 2.7.1.107
   1,2-Diacyl-sn-glycerol didodecanoyl + ATP -> ADP + 1,2-didodecanoyl-sn-glycerol 3-phosphate  (cytosol)
   Genes: 292 or 2042

265. CDP-diacylglycerol synthetase (n-C12:0), EC 2.7.7.41
   1,2-didodecanoyl-sn-glycerol 3-phosphate + CTP -> CDP-1,2-didodecanoylglycerol + PPi + H+  (cytosol)
   Genes: 983

266. nucleoside-triphosphatase (XTP), EC 3.6.1.-, 3.6.1.15
   H2O + XTP -> XDP + Phosphate + H+  (cytosol)
   Genes: 3869

267. Gp4G hydrolase
   GppppG + H2O <-> 2 GDP  (cytosol)
   Genes: 759

268. (R,R)-tartrate carboxy-lyase (D-glycerate-forming), EC 4.1.1.73
   Tartrate + H+ -> CO2 + Glycerate  (cytosol)
   Genes: 2019

269. Undecaprenyl-diphospho-N-acetylmuramoyl-(N-acetylglucosamine)-, EC 6.3.1.2
   ATP + NH3 + Undecaprenyl-diphospho-N-acetylmuramoyl--N-acetylglucosamine-L-ala-D-glu-meso-2-6-diaminopimeloyl-D-ala-D-ala -> Undecaprenyl-diphospho-N-acetylmuramoyl-(N-acetylglucosamine)-L-alanyl-D-glutaminyl-meso-2,6-diaminopimeloyl-D-alanyl-D-alanine + ADP + Phosphate + H+  (cytosol)
   Genes: 3079

270. Maltodextrin phosphorylase (maltohexaose)
   Phosphate + Maltohexaose <-> Glucose-1-phosphate + Maltopentaose  (cytosol)
   Genes: 1473

271. Maltodextrin phosphorylase (maltopentaose)
   Maltopentaose + Phosphate <-> Glucose-1-phosphate + Maltotetraose  (cytosol)
   Genes: 1473

272. 1,4-alpha-glucan-branching enzyme
   Phosphate + Glycogen <-> Glucose-1-phosphate + glycogen(n-1)  (cytosol)
   Genes: 1473

273. glycogen synthase (ADPGlc), EC 2.4.1.21
   glycogen(n-1) + ADPglucose <-> Glycogen + ADP  (cytosol)
   Genes: 228

274. 3-hydroxyacyl-[acyl-carrier-protein] dehydratase (n-C14:1), EC 4.2.1.61
   (R)-3-hydroxy-cis-myristol-7-eoyl-[acyl-carrier protein] <-> trans-3-cis-7-myristoleoyl-[acyl-carrier protein] + H2O  (cytosol)
   Genes: 988 or 1960

275. Acetamide amidohydrolase, EC 3.5.1.4
   Acetamide + H2O -> NH3 + Acetate  (cytosol)
   Genes: 3639

276. myristoyl-lipoteichoic acid synthesis (n=24), linked, N-acetylglucosamine substituted, EC 2.7.8.-
   Myristoyllipoteichoic acid (n=24), linked, unsubstituted + 24 UDP-N-acetylglucosamine <-> Myristoyllipoteichoic acid (n=24), linked, N-acetyl-D-glucosamine + 24 UDP  (cytosol)
   Genes: 953

277. protein-dithiol:NADP+ oxidoreductase, EC 1.8.1.8
   Protein dithiol + NADP <-> Protein disulfide + NADPH + H+  (cytosol)
   Genes: 3818

278. Cystathionine L-homocysteine-lyase (deaminating), EC 4.4.1.8
   Cystathionine + H2O -> NH3 + Pyruvate + Homocysteine  (cytosol)
   Genes: 3075

279. 4-amino-2-methyl-5-phosphomethylpyrimidine synthetase
   H2O + NAD + AIR <-> NADH + 2 Formate + 4 H+ + 4-Amino-5-phosphomethyl-2-methylpyrimidine  (cytosol)
   Genes: 92

280. isotetradecanoyl-Diacylglycerol kinase, EC 2.7.1.107
   1,2-Diisotetradecanoyl-sn-glycerol + ATP <-> ADP + 1,2-diisotetradecanoyl-sn-glycerol 3-phosphate  (cytosol)
   Genes: 292 or 2042

281. isotetradecanoyl-phosphatidate cytidylyltransferase, EC 2.7.7.41
   1,2-diisotetradecanoyl-sn-glycerol 3-phosphate + CTP -> PPi + H+ + CDP-1,2-diisotetradecanoylglycerol  (cytosol)
   Genes: 983

282. isotetradecanoyl-lipoteichoic acid synthesis (n=24), linked, N-acetylglucosamine substituted, EC 2.7.8.-
   Isotetradecanoyllipoteichoic acid (n=24), linked, unsubstituted + 24 UDP-N-acetylglucosamine <-> Isotetradecanoyllipoteichoic acid (n=24), linked, N-acetyl-D-glucosamine + 24 UDP  (cytosol)
   Genes: 953

283. polyphosphate kinase, EC 2.7.4.1
   ATP + PPi + H+ <-> ADP + Triphosphate  (cytosol)
   Genes: 850

284. Triphosphate phosphohydrolase, EC 3.6.1.1, 3.6.1.25
   H2O + Triphosphate -> Phosphate + PPi + 2 H+  (cytosol)
   Genes: 624

285. adenylate kinase (Inorganic triphosphate)
   AMP + Triphosphate <-> ADP + PPi  (cytosol)
   Genes: 2561

286. rxn42230_c0, EC 2.5.1.17
   Reduced-Flavoproteins + 2 Cbi(II) + 2 ATP <-> Oxidized-Flavoproteins + 3 H+ + 2 Triphosphate + 2 Adenosyl cobinamide  (cytosol)
   Genes: 1579

287. Nucleoside triphosphate pyrophosphorylase (dttp), EC 3.6.1.-
   H2O + TTP -> PPi + 2 H+ + dTMP  (cytosol)
   Genes: 775

288. diacylglycerol kinase (n-C14:0), EC 2.7.1.107
   1,2-Diacyl-sn-glycerol ditetradecanoyl + ATP -> ADP + 1,2-ditetradecanoyl-sn-glycerol 3-phosphate  (cytosol)
   Genes: 292 or 2042

289. (S)-2-Aceto-2-hydroxybutanoate pyruvate-lyase (carboxylating), EC 2.2.1.6
   2-Oxobutyrate + 2-Hydroxyethyl-ThPP <-> TPP + 2-Aceto-2-hydroxybutanoate  (cytosol)
   Genes: 488 and 487

290. 4-(phosphonooxy)threonine:NAD oxidoreductase, EC 1.1.1.262
   NAD + 4-(Phosphonooxy)-threonine -> NADH + CO2 + 3-Amino-2-oxopropyl phosphate  (cytosol)
   Genes: 762

291. diacylglycerol kinase (n-C16:1), EC 2.7.1.107
   1,2-Diacyl-sn-glycerol dihexadec-9-enoyl + ATP -> ADP + 1,2-dihexadec-9-enoyl-sn-glycerol 3-phosphate  (cytosol)
   Genes: 292 or 2042

292. CDP-diacylglycerol synthetase (n-C16:1), EC 2.7.7.41
   1,2-dihexadec-9-enoyl-sn-glycerol 3-phosphate + CTP -> PPi + H+ + CDP-1,2-dihexadec-9-enoylglycerol  (cytosol)
   Genes: 983

293. rxn04132
   H2O + 5-Hydroxyisourate -> CO2 + H+ + (R)-Allantoin  (cytosol)

294. rxn04133
   H2O + 5-Hydroxyisourate -> CO2 + H+ + Allantoin  (cytosol)

295. RXN-13329
   NH3 + Glyoxalate -> H2O + Iminoglycine  (cytosol)

296. enterobactin Fe(III) binding (spontaneous)
   Enterobactin + fe3 -> Fe-enterochlin  (extracellular space)

297. biomass
   ATP + H2O -> H+ + ADP + Phosphate  (cytosol)

298. biotin-carboxyl-carrier-protein:carbon-dioxide ligase (ADP-forming), EC 6.3.4.14
   H2CO3 + Holo-[carboxylase] + ATP -> Carboxybiotin-carboxyl-carrier protein + ADP + Phosphate + H+  (cytosol)
   Genes: 3821 and 3423 and 3822

299. Acetyl-CoA:carbon-dioxide ligase (ADP-forming), EC 6.4.1.2
   Acetyl-CoA + Carboxybiotin-carboxyl-carrier protein -> Malonyl-CoA + Holo-[carboxylase]  (cytosol)
   Genes: 993 and 2443

300. reduced-riboflavin:NAD+ oxidoreductase, EC 1.5.1.30, 1.5.1.41
   Riboflavin + NADH + 2 H+ <-> Reduced riboflavin + NAD  (cytosol)
   Genes: 3498

301. reduced-riboflavin:NADP+ oxidoreductase, EC 1.5.1.30, 1.5.1.41
   NADP + Reduced riboflavin <-> NADPH + 2 H+ + Riboflavin  (cytosol)
   Genes: 3498

302. Ferredoxin:NADP+ oxidoreductase, EC 1.18.1.2
   NADP + H+ + Reducedferredoxin <-> NADPH + Oxidizedferredoxin  (cytosol)
   Genes: 2566

303. Ferredoxin:NADP+ oxidoreductase, EC 1.18.1.2
   NADPH + 2 Oxidizedferredoxin -> NADP + H+ + 2 Reducedferredoxin  (cytosol)
   Genes: 2566